One subsystem of ArabidopsisCoreModel (emilpaulitz/PCM), a genome-scale metabolic model of Arabidopsis thaliana: 264 reactions and 4 genes (part 3 of 3).

- [FA0705] CoA 18:2(9Z,12Z) [Linoleoyl-CoA] [chloroplastMembrane] + [GL0201] DG(18:2(9Z,12Z)/16:2(7Z,10Z)), prokaryotic [chloroplastMembrane] -> CoA [chloroplast] + [GL0301] TG(16:2(7Z,10Z)_18:2(9Z,12Z)_18:2(9Z,12Z)) [plastoglobuli]. phytyl ester synthase (EC 2.3.1.-), encoded by PES1 [At1g54570] or PES2 [At3g26840].
- [FA0705] CoA 18:3(9Z,12Z,15Z) [Linolenoyl-CoA] [chloroplastMembrane] + [GL0201] DG(18:2(9Z,12Z)/16:2(7Z,10Z)), prokaryotic [chloroplastMembrane] -> CoA [chloroplast] + [GL0301] TG(16:2(7Z,10Z)_18:2(9Z,12Z)_18:3(9Z,12Z,15Z)) [plastoglobuli]. phytyl ester synthase (EC 2.3.1.-), encoded by PES1 [At1g54570] or PES2 [At3g26840].
- [FA0705] CoA 16:1(7Z) [cis-hexadec-7-enoyl-CoA] [chloroplastMembrane] + [GL0201] DG(18:2(9Z,12Z)/16:2(7Z,10Z)), prokaryotic [chloroplastMembrane] -> CoA [chloroplast] + [GL0301] TG(16:1(7Z)_16:2(7Z,10Z)_18:2(9Z,12Z)) [plastoglobuli]. phytyl ester synthase (EC 2.3.1.-), encoded by PES1 [At1g54570] or PES2 [At3g26840].
- [FA0705] CoA 16:2(7Z,10Z) [(7Z,10Z)-Hexadecadienoyl-CoA] [chloroplastMembrane] + [GL0201] DG(18:2(9Z,12Z)/16:2(7Z,10Z)), prokaryotic [chloroplastMembrane] -> CoA [chloroplast] + [GL0301] TG(16:2(7Z,10Z)_16:2(7Z,10Z)_18:2(9Z,12Z)) [plastoglobuli]. phytyl ester synthase (EC 2.3.1.-), encoded by PES1 [At1g54570] or PES2 [At3g26840].
- [FA0705] CoA 16:3(7Z,10Z,13Z) [(7Z,10Z,13Z)-Hexadecatrienoyl-CoA] [chloroplastMembrane] + [GL0201] DG(18:2(9Z,12Z)/16:2(7Z,10Z)), prokaryotic [chloroplastMembrane] -> CoA [chloroplast] + [GL0301] TG(16:2(7Z,10Z)_16:3(7Z,10Z,13Z)_18:2(9Z,12Z)) [plastoglobuli]. phytyl ester synthase (EC 2.3.1.-), encoded by PES1 [At1g54570] or PES2 [At3g26840].
- [FA0706] 18:0-acp [Stearoyl-(acyl-carrier-protein)] [chloroplast] + [GL0201] DG(18:2(9Z,12Z)/16:2(7Z,10Z)), prokaryotic [chloroplastMembrane] -> Acyl-carrier protein [chloroplast] + [GL0301] TG(18:2(9Z,12Z)/16:2(7Z,10Z)/18:0) [plastoglobuli]. phytyl ester synthase (EC 2.3.1.-), encoded by PES1 [At1g54570] or PES2 [At3g26840].
- [GL0501] MGDG(18:2(9Z,12Z)/16:2(7Z,10Z)), prokaryotic + [GL0501] MGDG(18:3(9Z,12Z,15Z)/18:3(9Z,12Z,15Z)) -> [GL0501] DGDG(18:3(9Z,12Z,15Z)/18:3(9Z,12Z,15Z)) + [GL0201] DG(18:2(9Z,12Z)/16:2(7Z,10Z)), prokaryotic in the chloroplastMembrane. galactolipid galactosyltransferase (EC 2.4.1.184), encoded by SFR2 [At3g06510]. KEGG R04472.
- [GL0501] MGDG(18:2(9Z,12Z)/16:2(7Z,10Z)), prokaryotic + [GL0501] MGDG(18:3(9Z,12Z,15Z)/16:2(7Z,10Z)), prokaryotic -> [GL0501] DGDG(18:3(9Z,12Z,15Z)/16:2(7Z,10Z)), prokaryotic + [GL0201] DG(18:2(9Z,12Z)/16:2(7Z,10Z)), prokaryotic in the chloroplastMembrane. galactolipid galactosyltransferase (EC 2.4.1.184), encoded by SFR2 [At3g06510]. KEGG R04472.
- [GL0501] MGDG(18:2(9Z,12Z)/16:2(7Z,10Z)), prokaryotic + [GL0501] MGDG(18:3(9Z,12Z,15Z)/16:3(7Z,10Z,13Z)), prokaryotic -> [GL0501] DGDG(18:3(9Z,12Z,15Z)/16:3(7Z,10Z,13Z)), prokaryotic + [GL0201] DG(18:2(9Z,12Z)/16:2(7Z,10Z)), prokaryotic in the chloroplastMembrane. galactolipid galactosyltransferase (EC 2.4.1.184), encoded by SFR2 [At3g06510]. KEGG R04472.
- [GL0501] MGDG(18:2(9Z,12Z)/16:2(7Z,10Z)), prokaryotic + [GL0501] MGDG(18:2(9Z,12Z)_18:3(9Z,12Z,15Z)) -> [GL0501] DGDG(18:2(9Z,12Z)/16:2(7Z,10Z)), prokaryotic + [GL0201] DG(18:2(9Z,12Z)_18:3(9Z,12Z,15Z)) in the chloroplastMembrane. galactolipid galactosyltransferase (EC 2.4.1.184), encoded by SFR2 [At3g06510]. KEGG R04472.
- [GL0501] MGDG(18:2(9Z,12Z)/16:2(7Z,10Z)), prokaryotic + [GL0501] MGDG(18:3(9Z,12Z,15Z)/18:3(9Z,12Z,15Z)) -> [GL0501] DGDG(18:2(9Z,12Z)/16:2(7Z,10Z)), prokaryotic + [GL0201] DG(18:3(9Z,12Z,15Z)/18:3(9Z,12Z,15Z)) in the chloroplastMembrane. galactolipid galactosyltransferase (EC 2.4.1.184), encoded by SFR2 [At3g06510]. KEGG R04472.
- [GL0501] MGDG(18:2(9Z,12Z)/16:3(7Z,10Z,13Z)), prokaryotic + [GL0501] MGDG(18:2(9Z,12Z)_18:3(9Z,12Z,15Z)) -> [GL0501] DGDG(18:2(9Z,12Z)_18:3(9Z,12Z,15Z)) + [GL0201] DG(18:2(9Z,12Z)/16:3(7Z,10Z,13Z)), prokaryotic in the chloroplastMembrane. galactolipid galactosyltransferase (EC 2.4.1.184), encoded by SFR2 [At3g06510]. KEGG R04472.
- [FA0706] 18:1(9Z)-acp [Oleoyl-(acyl-carrier-protein)] [chloroplast] + [GL0201] DG(18:2(9Z,12Z)/16:3(7Z,10Z,13Z)), prokaryotic [chloroplastMembrane] -> Acyl-carrier protein [chloroplast] + [GL0301] TG(16:3(7Z,10Z,13Z)_18:1(9Z)_18:2(9Z,12Z)) [plastoglobuli]. phytyl ester synthase (EC 2.3.1.-), encoded by PES1 [At1g54570] or PES2 [At3g26840].
- [FA0705] CoA 18:2(9Z,12Z) [Linoleoyl-CoA] [chloroplastMembrane] + [GL0201] DG(18:2(9Z,12Z)/16:3(7Z,10Z,13Z)), prokaryotic [chloroplastMembrane] -> CoA [chloroplast] + [GL0301] TG(16:3(7Z,10Z,13Z)_18:2(9Z,12Z)_18:2(9Z,12Z)) [plastoglobuli]. phytyl ester synthase (EC 2.3.1.-), encoded by PES1 [At1g54570] or PES2 [At3g26840].
- [FA0706] 16:0-acp [Hexadecanoyl-[acyl-carrier-protein]] [chloroplast] + [GL0201] DG(18:2(9Z,12Z)/16:3(7Z,10Z,13Z)), prokaryotic [chloroplastMembrane] -> Acyl-carrier protein [chloroplast] + [GL0301] TG(18:2(9Z,12Z)/16:3(7Z,10Z,13Z)/16:0) [plastoglobuli]. phytyl ester synthase (EC 2.3.1.-), encoded by PES1 [At1g54570] or PES2 [At3g26840].
- [FA0705] CoA 18:3(9Z,12Z,15Z) [Linolenoyl-CoA] [chloroplastMembrane] + [GL0201] DG(18:2(9Z,12Z)/16:3(7Z,10Z,13Z)), prokaryotic [chloroplastMembrane] -> CoA [chloroplast] + [GL0301] TG(16:3(7Z,10Z,13Z)_18:2(9Z,12Z)_18:3(9Z,12Z,15Z)) [plastoglobuli]. phytyl ester synthase (EC 2.3.1.-), encoded by PES1 [At1g54570] or PES2 [At3g26840].
- [FA0705] CoA 16:1(7Z) [cis-hexadec-7-enoyl-CoA] [chloroplastMembrane] + [GL0201] DG(18:2(9Z,12Z)/16:3(7Z,10Z,13Z)), prokaryotic [chloroplastMembrane] -> CoA [chloroplast] + [GL0301] TG(16:1(7Z)_16:3(7Z,10Z,13Z)_18:2(9Z,12Z)) [plastoglobuli]. phytyl ester synthase (EC 2.3.1.-), encoded by PES1 [At1g54570] or PES2 [At3g26840].
- [FA0705] CoA 16:2(7Z,10Z) [(7Z,10Z)-Hexadecadienoyl-CoA] [chloroplastMembrane] + [GL0201] DG(18:2(9Z,12Z)/16:3(7Z,10Z,13Z)), prokaryotic [chloroplastMembrane] -> CoA [chloroplast] + [GL0301] TG(16:2(7Z,10Z)_16:3(7Z,10Z,13Z)_18:2(9Z,12Z)) [plastoglobuli]. phytyl ester synthase (EC 2.3.1.-), encoded by PES1 [At1g54570] or PES2 [At3g26840].
- [FA0705] CoA 16:3(7Z,10Z,13Z) [(7Z,10Z,13Z)-Hexadecatrienoyl-CoA] [chloroplastMembrane] + [GL0201] DG(18:2(9Z,12Z)/16:3(7Z,10Z,13Z)), prokaryotic [chloroplastMembrane] -> CoA [chloroplast] + [GL0301] TG(18:2(9Z,12Z)/16:3(7Z,10Z,13Z)/16:3(7Z,10Z,13Z)) [plastoglobuli]. phytyl ester synthase (EC 2.3.1.-), encoded by PES1 [At1g54570] or PES2 [At3g26840].
- [FA0706] 18:0-acp [Stearoyl-(acyl-carrier-protein)] [chloroplast] + [GL0201] DG(18:2(9Z,12Z)/16:3(7Z,10Z,13Z)), prokaryotic [chloroplastMembrane] -> Acyl-carrier protein [chloroplast] + [GL0301] TG(18:2(9Z,12Z)/16:3(7Z,10Z,13Z)/18:0) [plastoglobuli]. phytyl ester synthase (EC 2.3.1.-), encoded by PES1 [At1g54570] or PES2 [At3g26840].
- [GL0501] MGDG(16:0/16:1(7Z)) + [GL0501] MGDG(18:3(9Z,12Z,15Z)/16:2(7Z,10Z)), prokaryotic -> [GL0501] DGDG(18:3(9Z,12Z,15Z)/16:2(7Z,10Z)), prokaryotic + [GL0201] DG(16:1(7Z)_16:0) in the chloroplastMembrane. galactolipid galactosyltransferase (EC 2.4.1.184), encoded by SFR2 [At3g06510]. KEGG R04472.
- [GL0501] MGDG(18:2(9Z,12Z)/16:3(7Z,10Z,13Z)), prokaryotic + [GL0501] MGDG(18:3(9Z,12Z,15Z)/18:3(9Z,12Z,15Z)) -> [GL0501] DGDG(18:3(9Z,12Z,15Z)/18:3(9Z,12Z,15Z)) + [GL0201] DG(18:2(9Z,12Z)/16:3(7Z,10Z,13Z)), prokaryotic in the chloroplastMembrane. galactolipid galactosyltransferase (EC 2.4.1.184), encoded by SFR2 [At3g06510]. KEGG R04472.
- [GL0501] MGDG(18:2(9Z,12Z)/16:3(7Z,10Z,13Z)), prokaryotic + [GL0501] MGDG(18:3(9Z,12Z,15Z)/16:2(7Z,10Z)), prokaryotic -> [GL0501] DGDG(18:3(9Z,12Z,15Z)/16:2(7Z,10Z)), prokaryotic + [GL0201] DG(18:2(9Z,12Z)/16:3(7Z,10Z,13Z)), prokaryotic in the chloroplastMembrane. galactolipid galactosyltransferase (EC 2.4.1.184), encoded by SFR2 [At3g06510]. KEGG R04472.
- [GL0501] MGDG(18:2(9Z,12Z)/16:3(7Z,10Z,13Z)), prokaryotic + [GL0501] MGDG(18:3(9Z,12Z,15Z)/16:3(7Z,10Z,13Z)), prokaryotic -> [GL0501] DGDG(18:3(9Z,12Z,15Z)/16:3(7Z,10Z,13Z)), prokaryotic + [GL0201] DG(18:2(9Z,12Z)/16:3(7Z,10Z,13Z)), prokaryotic in the chloroplastMembrane. galactolipid galactosyltransferase (EC 2.4.1.184), encoded by SFR2 [At3g06510]. KEGG R04472.
- [GL0501] MGDG(18:2(9Z,12Z)/16:3(7Z,10Z,13Z)), prokaryotic + [GL0501] MGDG(18:2(9Z,12Z)_18:3(9Z,12Z,15Z)) -> [GL0501] DGDG(18:2(9Z,12Z)/16:3(7Z,10Z,13Z)), prokaryotic + [GL0201] DG(18:2(9Z,12Z)_18:3(9Z,12Z,15Z)) in the chloroplastMembrane. galactolipid galactosyltransferase (EC 2.4.1.184), encoded by SFR2 [At3g06510]. KEGG R04472.
- [GL0501] MGDG(18:2(9Z,12Z)/16:3(7Z,10Z,13Z)), prokaryotic + [GL0501] MGDG(18:3(9Z,12Z,15Z)/18:3(9Z,12Z,15Z)) -> [GL0501] DGDG(18:2(9Z,12Z)/16:3(7Z,10Z,13Z)), prokaryotic + [GL0201] DG(18:3(9Z,12Z,15Z)/18:3(9Z,12Z,15Z)) in the chloroplastMembrane. galactolipid galactosyltransferase (EC 2.4.1.184), encoded by SFR2 [At3g06510]. KEGG R04472.
- [GL0501] MGDG(18:3(9Z,12Z,15Z)/16:2(7Z,10Z)), prokaryotic + [GL0501] MGDG(18:2(9Z,12Z)_18:3(9Z,12Z,15Z)) -> [GL0501] DGDG(18:2(9Z,12Z)_18:3(9Z,12Z,15Z)) + [GL0201] DG(18:3(9Z,12Z,15Z)/16:2(7Z,10Z)), prokaryotic in the chloroplastMembrane. galactolipid galactosyltransferase (EC 2.4.1.184), encoded by SFR2 [At3g06510]. KEGG R04472.
- [FA0706] 18:1(9Z)-acp [Oleoyl-(acyl-carrier-protein)] [chloroplast] + [GL0201] DG(18:3(9Z,12Z,15Z)/16:2(7Z,10Z)), prokaryotic [chloroplastMembrane] -> Acyl-carrier protein [chloroplast] + [GL0301] TG(16:2(7Z,10Z)_18:1(9Z)_18:3(9Z,12Z,15Z)) [plastoglobuli]. phytyl ester synthase (EC 2.3.1.-), encoded by PES1 [At1g54570] or PES2 [At3g26840].
- [FA0705] CoA 18:2(9Z,12Z) [Linoleoyl-CoA] [chloroplastMembrane] + [GL0201] DG(18:3(9Z,12Z,15Z)/16:2(7Z,10Z)), prokaryotic [chloroplastMembrane] -> CoA [chloroplast] + [GL0301] TG(16:2(7Z,10Z)_18:2(9Z,12Z)_18:3(9Z,12Z,15Z)) [plastoglobuli]. phytyl ester synthase (EC 2.3.1.-), encoded by PES1 [At1g54570] or PES2 [At3g26840].
- [FA0706] 16:0-acp [Hexadecanoyl-[acyl-carrier-protein]] [chloroplast] + [GL0201] DG(18:3(9Z,12Z,15Z)/16:2(7Z,10Z)), prokaryotic [chloroplastMembrane] -> Acyl-carrier protein [chloroplast] + [GL0301] TG(16:0_16:2(7Z,10Z)_18:3(9Z,12Z,15Z)) [plastoglobuli]. phytyl ester synthase (EC 2.3.1.-), encoded by PES1 [At1g54570] or PES2 [At3g26840].
- [FA0705] CoA 18:3(9Z,12Z,15Z) [Linolenoyl-CoA] [chloroplastMembrane] + [GL0201] DG(18:3(9Z,12Z,15Z)/16:2(7Z,10Z)), prokaryotic [chloroplastMembrane] -> CoA [chloroplast] + [GL0301] TG(16:2(7Z,10Z)_18:3(9Z,12Z,15Z)_18:3(9Z,12Z,15Z)) [plastoglobuli]. phytyl ester synthase (EC 2.3.1.-), encoded by PES1 [At1g54570] or PES2 [At3g26840].
- [FA0705] CoA 16:1(7Z) [cis-hexadec-7-enoyl-CoA] [chloroplastMembrane] + [GL0201] DG(18:3(9Z,12Z,15Z)/16:2(7Z,10Z)), prokaryotic [chloroplastMembrane] -> CoA [chloroplast] + [GL0301] TG(16:1(7Z)_16:2(7Z,10Z)_18:3(9Z,12Z,15Z)) [plastoglobuli]. phytyl ester synthase (EC 2.3.1.-), encoded by PES1 [At1g54570] or PES2 [At3g26840].
- [FA0705] CoA 16:2(7Z,10Z) [(7Z,10Z)-Hexadecadienoyl-CoA] [chloroplastMembrane] + [GL0201] DG(18:3(9Z,12Z,15Z)/16:2(7Z,10Z)), prokaryotic [chloroplastMembrane] -> CoA [chloroplast] + [GL0301] TG(16:2(7Z,10Z)_16:2(7Z,10Z)_18:3(9Z,12Z,15Z)) [plastoglobuli]. phytyl ester synthase (EC 2.3.1.-), encoded by PES1 [At1g54570] or PES2 [At3g26840].
- [FA0705] CoA 16:3(7Z,10Z,13Z) [(7Z,10Z,13Z)-Hexadecatrienoyl-CoA] [chloroplastMembrane] + [GL0201] DG(18:3(9Z,12Z,15Z)/16:2(7Z,10Z)), prokaryotic [chloroplastMembrane] -> CoA [chloroplast] + [GL0301] TG(16:2(7Z,10Z)_16:3(7Z,10Z,13Z)_18:3(9Z,12Z,15Z)) [plastoglobuli]. phytyl ester synthase (EC 2.3.1.-), encoded by PES1 [At1g54570] or PES2 [At3g26840].
- [FA0706] 18:0-acp [Stearoyl-(acyl-carrier-protein)] [chloroplast] + [GL0201] DG(18:3(9Z,12Z,15Z)/16:2(7Z,10Z)), prokaryotic [chloroplastMembrane] -> Acyl-carrier protein [chloroplast] + [GL0301] TG(18:3(9Z,12Z,15Z)/16:2(7Z,10Z)/18:0) [plastoglobuli]. phytyl ester synthase (EC 2.3.1.-), encoded by PES1 [At1g54570] or PES2 [At3g26840].
- [GL0501] MGDG(18:3(9Z,12Z,15Z)/16:2(7Z,10Z)), prokaryotic + [GL0501] MGDG(18:3(9Z,12Z,15Z)/18:3(9Z,12Z,15Z)) -> [GL0501] DGDG(18:3(9Z,12Z,15Z)/18:3(9Z,12Z,15Z)) + [GL0201] DG(18:3(9Z,12Z,15Z)/16:2(7Z,10Z)), prokaryotic in the chloroplastMembrane. galactolipid galactosyltransferase (EC 2.4.1.184), encoded by SFR2 [At3g06510]. KEGG R04472.
- [GL0501] MGDG(18:3(9Z,12Z,15Z)/16:2(7Z,10Z)), prokaryotic + [GL0501] MGDG(18:3(9Z,12Z,15Z)/16:3(7Z,10Z,13Z)), prokaryotic -> [GL0501] DGDG(18:3(9Z,12Z,15Z)/16:3(7Z,10Z,13Z)), prokaryotic + [GL0201] DG(18:3(9Z,12Z,15Z)/16:2(7Z,10Z)), prokaryotic in the chloroplastMembrane. galactolipid galactosyltransferase (EC 2.4.1.184), encoded by SFR2 [At3g06510]. KEGG R04472.
- [GL0501] MGDG(18:3(9Z,12Z,15Z)/16:2(7Z,10Z)), prokaryotic + [GL0501] MGDG(18:2(9Z,12Z)_18:3(9Z,12Z,15Z)) -> [GL0501] DGDG(18:3(9Z,12Z,15Z)/16:2(7Z,10Z)), prokaryotic + [GL0201] DG(18:2(9Z,12Z)_18:3(9Z,12Z,15Z)) in the chloroplastMembrane. galactolipid galactosyltransferase (EC 2.4.1.184), encoded by SFR2 [At3g06510]. KEGG R04472.
- [GL0501] MGDG(18:3(9Z,12Z,15Z)/16:2(7Z,10Z)), prokaryotic + [GL0501] MGDG(18:3(9Z,12Z,15Z)/18:3(9Z,12Z,15Z)) -> [GL0501] DGDG(18:3(9Z,12Z,15Z)/16:2(7Z,10Z)), prokaryotic + [GL0201] DG(18:3(9Z,12Z,15Z)/18:3(9Z,12Z,15Z)) in the chloroplastMembrane. galactolipid galactosyltransferase (EC 2.4.1.184), encoded by SFR2 [At3g06510]. KEGG R04472.
- [GL0501] MGDG(16:0/16:1(7Z)) + [GL0501] MGDG(18:3(9Z,12Z,15Z)/16:3(7Z,10Z,13Z)), prokaryotic -> [GL0501] DGDG(18:3(9Z,12Z,15Z)/16:3(7Z,10Z,13Z)), prokaryotic + [GL0201] DG(16:1(7Z)_16:0) in the chloroplastMembrane. galactolipid galactosyltransferase (EC 2.4.1.184), encoded by SFR2 [At3g06510]. KEGG R04472.
- [GL0501] MGDG(18:3(9Z,12Z,15Z)/16:3(7Z,10Z,13Z)), prokaryotic + [GL0501] MGDG(18:2(9Z,12Z)_18:3(9Z,12Z,15Z)) -> [GL0501] DGDG(18:2(9Z,12Z)_18:3(9Z,12Z,15Z)) + [GL0201] DG(18:3(9Z,12Z,15Z)/16:3(7Z,10Z,13Z)), prokaryotic in the chloroplastMembrane. galactolipid galactosyltransferase (EC 2.4.1.184), encoded by SFR2 [At3g06510]. KEGG R04472.
- [FA0706] 18:1(9Z)-acp [Oleoyl-(acyl-carrier-protein)] [chloroplast] + [GL0201] DG(18:3(9Z,12Z,15Z)/16:3(7Z,10Z,13Z)), prokaryotic [chloroplastMembrane] -> Acyl-carrier protein [chloroplast] + [GL0301] TG(18:3(9Z,12Z,15Z)/16:3(7Z,10Z,13Z)/18:1(9Z)) [plastoglobuli]. phytyl ester synthase (EC 2.3.1.-), encoded by PES1 [At1g54570] or PES2 [At3g26840].
- [FA0705] CoA 18:2(9Z,12Z) [Linoleoyl-CoA] [chloroplastMembrane] + [GL0201] DG(18:3(9Z,12Z,15Z)/16:3(7Z,10Z,13Z)), prokaryotic [chloroplastMembrane] -> CoA [chloroplast] + [GL0301] TG(16:3(7Z,10Z,13Z)_18:2(9Z,12Z)_18:3(9Z,12Z,15Z)) [plastoglobuli]. phytyl ester synthase (EC 2.3.1.-), encoded by PES1 [At1g54570] or PES2 [At3g26840].
- [FA0705] CoA 18:3(9Z,12Z,15Z) [Linolenoyl-CoA] [chloroplastMembrane] + [GL0201] DG(18:3(9Z,12Z,15Z)/16:3(7Z,10Z,13Z)), prokaryotic [chloroplastMembrane] -> CoA [chloroplast] + [GL0301] TG(16:3(7Z,10Z,13Z)_18:3(9Z,12Z,15Z)_18:3(9Z,12Z,15Z)) [plastoglobuli]. phytyl ester synthase (EC 2.3.1.-), encoded by PES1 [At1g54570] or PES2 [At3g26840].
- [FA0706] 16:0-acp [Hexadecanoyl-[acyl-carrier-protein]] [chloroplast] + [GL0201] DG(18:3(9Z,12Z,15Z)/16:3(7Z,10Z,13Z)), prokaryotic [chloroplastMembrane] -> Acyl-carrier protein [chloroplast] + [GL0301] TG(16:0_16:3(7Z,10Z,13Z)_18:3(9Z,12Z,15Z)) [plastoglobuli]. phytyl ester synthase (EC 2.3.1.-), encoded by PES1 [At1g54570] or PES2 [At3g26840].
- [FA0705] CoA 16:1(7Z) [cis-hexadec-7-enoyl-CoA] [chloroplastMembrane] + [GL0201] DG(18:3(9Z,12Z,15Z)/16:3(7Z,10Z,13Z)), prokaryotic [chloroplastMembrane] -> CoA [chloroplast] + [GL0301] TG(18:3(9Z,12Z,15Z)/16:3(7Z,10Z,13Z)/16:1(7Z)) [plastoglobuli]. phytyl ester synthase (EC 2.3.1.-), encoded by PES1 [At1g54570] or PES2 [At3g26840].
- [FA0705] CoA 16:2(7Z,10Z) [(7Z,10Z)-Hexadecadienoyl-CoA] [chloroplastMembrane] + [GL0201] DG(18:3(9Z,12Z,15Z)/16:3(7Z,10Z,13Z)), prokaryotic [chloroplastMembrane] -> CoA [chloroplast] + [GL0301] TG(16:2(7Z,10Z)_16:3(7Z,10Z,13Z)_18:3(9Z,12Z,15Z)) [plastoglobuli]. phytyl ester synthase (EC 2.3.1.-), encoded by PES1 [At1g54570] or PES2 [At3g26840].
- [FA0705] CoA 16:3(7Z,10Z,13Z) [(7Z,10Z,13Z)-Hexadecatrienoyl-CoA] [chloroplastMembrane] + [GL0201] DG(18:3(9Z,12Z,15Z)/16:3(7Z,10Z,13Z)), prokaryotic [chloroplastMembrane] -> CoA [chloroplast] + [GL0301] TG(18:3(9Z,12Z,15Z)/16:3(7Z,10Z,13Z)/16:3(7Z,10Z,13Z)) [plastoglobuli]. phytyl ester synthase (EC 2.3.1.-), encoded by PES1 [At1g54570] or PES2 [At3g26840].
- [FA0706] 18:0-acp [Stearoyl-(acyl-carrier-protein)] [chloroplast] + [GL0201] DG(18:3(9Z,12Z,15Z)/16:3(7Z,10Z,13Z)), prokaryotic [chloroplastMembrane] -> Acyl-carrier protein [chloroplast] + [GL0301] TG(18:3(9Z,12Z,15Z)/16:3(7Z,10Z,13Z)/18:0) [plastoglobuli]. phytyl ester synthase (EC 2.3.1.-), encoded by PES1 [At1g54570] or PES2 [At3g26840].
- [GL0501] MGDG(18:3(9Z,12Z,15Z)/16:3(7Z,10Z,13Z)), prokaryotic + [GL0501] MGDG(18:3(9Z,12Z,15Z)/18:3(9Z,12Z,15Z)) -> [GL0501] DGDG(18:3(9Z,12Z,15Z)/18:3(9Z,12Z,15Z)) + [GL0201] DG(18:3(9Z,12Z,15Z)/16:3(7Z,10Z,13Z)), prokaryotic in the chloroplastMembrane. galactolipid galactosyltransferase (EC 2.4.1.184), encoded by SFR2 [At3g06510]. KEGG R04472.
- [GL0501] MGDG(18:3(9Z,12Z,15Z)/16:2(7Z,10Z)), prokaryotic + [GL0501] MGDG(18:3(9Z,12Z,15Z)/16:3(7Z,10Z,13Z)), prokaryotic -> [GL0501] DGDG(18:3(9Z,12Z,15Z)/16:2(7Z,10Z)), prokaryotic + [GL0201] DG(18:3(9Z,12Z,15Z)/16:3(7Z,10Z,13Z)), prokaryotic in the chloroplastMembrane. galactolipid galactosyltransferase (EC 2.4.1.184), encoded by SFR2 [At3g06510]. KEGG R04472.
- [GL0501] MGDG(18:3(9Z,12Z,15Z)/16:3(7Z,10Z,13Z)), prokaryotic + [GL0501] MGDG(18:1(9Z)/18:2(9Z,12Z)) -> [GL0501] DGDG(18:1(9Z)_18:2(9Z,12Z)) + [GL0201] DG(18:3(9Z,12Z,15Z)/16:3(7Z,10Z,13Z)), prokaryotic in the chloroplastMembrane. galactolipid galactosyltransferase (EC 2.4.1.184), encoded by SFR2 [At3g06510]. KEGG R04472.
- [GL0501] MGDG(18:3(9Z,12Z,15Z)/16:3(7Z,10Z,13Z)), prokaryotic + [GL0501] MGDG(18:2(9Z,12Z)/18:2(9Z,12Z)) -> [GL0501] DGDG(18:2(9Z,12Z)/18:2(9Z,12Z)) + [GL0201] DG(18:3(9Z,12Z,15Z)/16:3(7Z,10Z,13Z)), prokaryotic in the chloroplastMembrane. galactolipid galactosyltransferase (EC 2.4.1.184), encoded by SFR2 [At3g06510]. KEGG R04472.
- [GL0501] MGDG(18:3(9Z,12Z,15Z)/16:3(7Z,10Z,13Z)), prokaryotic + [GL0501] MGDG(18:2(9Z,12Z)_18:3(9Z,12Z,15Z)) -> [GL0501] DGDG(18:3(9Z,12Z,15Z)/16:3(7Z,10Z,13Z)), prokaryotic + [GL0201] DG(18:2(9Z,12Z)_18:3(9Z,12Z,15Z)) in the chloroplastMembrane. galactolipid galactosyltransferase (EC 2.4.1.184), encoded by SFR2 [At3g06510]. KEGG R04472.
- [GL0501] MGDG(18:3(9Z,12Z,15Z)/16:3(7Z,10Z,13Z)), prokaryotic + [GL0501] MGDG(18:3(9Z,12Z,15Z)/18:3(9Z,12Z,15Z)) -> [GL0501] DGDG(18:3(9Z,12Z,15Z)/16:3(7Z,10Z,13Z)), prokaryotic + [GL0201] DG(18:3(9Z,12Z,15Z)/18:3(9Z,12Z,15Z)) in the chloroplastMembrane. galactolipid galactosyltransferase (EC 2.4.1.184), encoded by SFR2 [At3g06510]. KEGG R04472.
- [GL0501] MGDG(18:1(9Z)/18:2(9Z,12Z)) + [GL0501] MGDG(18:2(9Z,12Z)_18:3(9Z,12Z,15Z)) -> [GL0201] DG(18:1(9Z)_18:2(9Z,12Z)) + [GL0501] DGDG(18:2(9Z,12Z)_18:3(9Z,12Z,15Z)) in the chloroplastMembrane. galactolipid galactosyltransferase (EC 2.4.1.184), encoded by SFR2 [At3g06510]. KEGG R04472.
- [FA0706] 18:1(9Z)-acp [Oleoyl-(acyl-carrier-protein)] [chloroplast] + [GL0201] DG(18:1(9Z)_18:2(9Z,12Z)) [chloroplastMembrane] -> Acyl-carrier protein [chloroplast] + [GL0301] TG(18:1(9Z)/18:2(9Z,12Z)/18:1(9Z)) [plastoglobuli]. phytyl ester synthase (EC 2.3.1.-), encoded by PES1 [At1g54570] or PES2 [At3g26840].
- [GL0201] DG(18:1(9Z)_18:2(9Z,12Z)) [chloroplastMembrane] + [FA0705] CoA 18:2(9Z,12Z) [Linoleoyl-CoA] [chloroplastMembrane] -> CoA [chloroplast] + [GL0301] TG(18:1(9Z)_18:2(9Z,12Z)_18:2(9Z,12Z)) [plastoglobuli]. phytyl ester synthase (EC 2.3.1.-), encoded by PES1 [At1g54570] or PES2 [At3g26840].
- [GL0201] DG(18:1(9Z)_18:2(9Z,12Z)) [chloroplastMembrane] + [FA0705] CoA 18:3(9Z,12Z,15Z) [Linolenoyl-CoA] [chloroplastMembrane] -> CoA [chloroplast] + [GL0301] TG(18:1(9Z)_18:2(9Z,12Z)_18:3(9Z,12Z,15Z)) [plastoglobuli]. phytyl ester synthase (EC 2.3.1.-), encoded by PES1 [At1g54570] or PES2 [At3g26840].
- [FA0706] 16:0-acp [Hexadecanoyl-[acyl-carrier-protein]] [chloroplast] + [GL0201] DG(18:1(9Z)_18:2(9Z,12Z)) [chloroplastMembrane] -> Acyl-carrier protein [chloroplast] + [GL0301] TG(16:0_18:1(9Z)_18:2(9Z,12Z)) [plastoglobuli]. phytyl ester synthase (EC 2.3.1.-), encoded by PES1 [At1g54570] or PES2 [At3g26840].
- [GL0201] DG(18:1(9Z)_18:2(9Z,12Z)) [chloroplastMembrane] + [FA0705] CoA 16:1(7Z) [cis-hexadec-7-enoyl-CoA] [chloroplastMembrane] -> CoA [chloroplast] + [GL0301] TG(16:1(7Z)_18:1(9Z)_18:2(9Z,12Z)) [plastoglobuli]. phytyl ester synthase (EC 2.3.1.-), encoded by PES1 [At1g54570] or PES2 [At3g26840].
- [GL0201] DG(18:1(9Z)_18:2(9Z,12Z)) [chloroplastMembrane] + [FA0705] CoA 16:2(7Z,10Z) [(7Z,10Z)-Hexadecadienoyl-CoA] [chloroplastMembrane] -> CoA [chloroplast] + [GL0301] TG(16:2(7Z,10Z)_18:1(9Z)_18:2(9Z,12Z)) [plastoglobuli]. phytyl ester synthase (EC 2.3.1.-), encoded by PES1 [At1g54570] or PES2 [At3g26840].
- [GL0201] DG(18:1(9Z)_18:2(9Z,12Z)) [chloroplastMembrane] + [FA0705] CoA 16:3(7Z,10Z,13Z) [(7Z,10Z,13Z)-Hexadecatrienoyl-CoA] [chloroplastMembrane] -> CoA [chloroplast] + [GL0301] TG(16:3(7Z,10Z,13Z)_18:1(9Z)_18:2(9Z,12Z)) [plastoglobuli]. phytyl ester synthase (EC 2.3.1.-), encoded by PES1 [At1g54570] or PES2 [At3g26840].
- [FA0706] 18:0-acp [Stearoyl-(acyl-carrier-protein)] [chloroplast] + [GL0201] DG(18:1(9Z)_18:2(9Z,12Z)) [chloroplastMembrane] -> Acyl-carrier protein [chloroplast] + [GL0301] TG(18:1(9Z)/18:2(9Z,12Z)/18:0) [plastoglobuli]. phytyl ester synthase (EC 2.3.1.-), encoded by PES1 [At1g54570] or PES2 [At3g26840].
- [GL0501] MGDG(18:1(9Z)/18:2(9Z,12Z)) + [GL0501] MGDG(18:3(9Z,12Z,15Z)/18:3(9Z,12Z,15Z)) -> [GL0201] DG(18:1(9Z)_18:2(9Z,12Z)) + [GL0501] DGDG(18:3(9Z,12Z,15Z)/18:3(9Z,12Z,15Z)) in the chloroplastMembrane. galactolipid galactosyltransferase (EC 2.4.1.184), encoded by SFR2 [At3g06510]. KEGG R04472.
- [GL0501] MGDG(18:3(9Z,12Z,15Z)/16:2(7Z,10Z)), prokaryotic + [GL0501] MGDG(18:1(9Z)/18:2(9Z,12Z)) -> [GL0201] DG(18:1(9Z)_18:2(9Z,12Z)) + [GL0501] DGDG(18:3(9Z,12Z,15Z)/16:2(7Z,10Z)), prokaryotic in the chloroplastMembrane. galactolipid galactosyltransferase (EC 2.4.1.184), encoded by SFR2 [At3g06510]. KEGG R04472.
- [GL0501] MGDG(16:1(7Z)/16:1(7Z)) + [GL0501] MGDG(18:2(9Z,12Z)_18:3(9Z,12Z,15Z)) -> [GL0501] DGDG(18:2(9Z,12Z)_18:3(9Z,12Z,15Z)) + [GL0201] DG(16:1(7Z)/16:1(7Z)) in the chloroplastMembrane. galactolipid galactosyltransferase (EC 2.4.1.184), encoded by SFR2 [At3g06510]. KEGG R04472.
- [GL0501] MGDG(18:3(9Z,12Z,15Z)/16:3(7Z,10Z,13Z)), prokaryotic + [GL0501] MGDG(18:1(9Z)/18:2(9Z,12Z)) -> [GL0201] DG(18:1(9Z)_18:2(9Z,12Z)) + [GL0501] DGDG(18:3(9Z,12Z,15Z)/16:3(7Z,10Z,13Z)), prokaryotic in the chloroplastMembrane. galactolipid galactosyltransferase (EC 2.4.1.184), encoded by SFR2 [At3g06510]. KEGG R04472.
- [GL0501] MGDG(18:1(9Z)/18:2(9Z,12Z)) + [GL0501] MGDG(18:2(9Z,12Z)_18:3(9Z,12Z,15Z)) -> [GL0501] DGDG(18:1(9Z)_18:2(9Z,12Z)) + [GL0201] DG(18:2(9Z,12Z)_18:3(9Z,12Z,15Z)) in the chloroplastMembrane. galactolipid galactosyltransferase (EC 2.4.1.184), encoded by SFR2 [At3g06510]. KEGG R04472.
- [GL0501] MGDG(18:1(9Z)/18:2(9Z,12Z)) + [GL0501] MGDG(18:3(9Z,12Z,15Z)/18:3(9Z,12Z,15Z)) -> [GL0501] DGDG(18:1(9Z)_18:2(9Z,12Z)) + [GL0201] DG(18:3(9Z,12Z,15Z)/18:3(9Z,12Z,15Z)) in the chloroplastMembrane. galactolipid galactosyltransferase (EC 2.4.1.184), encoded by SFR2 [At3g06510]. KEGG R04472.
- [GL0501] MGDG(18:2(9Z,12Z)/18:2(9Z,12Z)) + [GL0501] MGDG(18:2(9Z,12Z)_18:3(9Z,12Z,15Z)) -> [GL0201] DG(18:2(9Z,12Z)/18:2(9Z,12Z)) + [GL0501] DGDG(18:2(9Z,12Z)_18:3(9Z,12Z,15Z)) in the chloroplastMembrane. galactolipid galactosyltransferase (EC 2.4.1.184), encoded by SFR2 [At3g06510]. KEGG R04472.
- [FA0706] 18:1(9Z)-acp [Oleoyl-(acyl-carrier-protein)] [chloroplast] + [GL0201] DG(18:2(9Z,12Z)/18:2(9Z,12Z)) [chloroplastMembrane] -> Acyl-carrier protein [chloroplast] + [GL0301] TG(18:1(9Z)_18:2(9Z,12Z)_18:2(9Z,12Z)) [plastoglobuli]. phytyl ester synthase (EC 2.3.1.-), encoded by PES1 [At1g54570] or PES2 [At3g26840].
- [GL0201] DG(18:2(9Z,12Z)/18:2(9Z,12Z)) [chloroplastMembrane] + [FA0705] CoA 18:2(9Z,12Z) [Linoleoyl-CoA] [chloroplastMembrane] -> CoA [chloroplast] + [GL0301] TG(18:2(9Z,12Z)/18:2(9Z,12Z)/18:2(9Z,12Z)) [plastoglobuli]. phytyl ester synthase (EC 2.3.1.-), encoded by PES1 [At1g54570] or PES2 [At3g26840].
- [GL0201] DG(18:2(9Z,12Z)/18:2(9Z,12Z)) [chloroplastMembrane] + [FA0705] CoA 18:3(9Z,12Z,15Z) [Linolenoyl-CoA] [chloroplastMembrane] -> CoA [chloroplast] + [GL0301] TG(18:2(9Z,12Z)_18:2(9Z,12Z)_18:3(9Z,12Z,15Z)) [plastoglobuli]. phytyl ester synthase (EC 2.3.1.-), encoded by PES1 [At1g54570] or PES2 [At3g26840].
- [FA0706] 16:0-acp [Hexadecanoyl-[acyl-carrier-protein]] [chloroplast] + [GL0201] DG(18:2(9Z,12Z)/18:2(9Z,12Z)) [chloroplastMembrane] -> Acyl-carrier protein [chloroplast] + [GL0301] TG(18:2(9Z,12Z)/18:2(9Z,12Z)/16:0) [plastoglobuli]. phytyl ester synthase (EC 2.3.1.-), encoded by PES1 [At1g54570] or PES2 [At3g26840].
- [GL0201] DG(18:2(9Z,12Z)/18:2(9Z,12Z)) [chloroplastMembrane] + [FA0705] CoA 16:1(7Z) [cis-hexadec-7-enoyl-CoA] [chloroplastMembrane] -> CoA [chloroplast] + [GL0301] TG(16:1(7Z)_18:2(9Z,12Z)_18:2(9Z,12Z)) [plastoglobuli]. phytyl ester synthase (EC 2.3.1.-), encoded by PES1 [At1g54570] or PES2 [At3g26840].
- [GL0201] DG(18:2(9Z,12Z)/18:2(9Z,12Z)) [chloroplastMembrane] + [FA0705] CoA 16:2(7Z,10Z) [(7Z,10Z)-Hexadecadienoyl-CoA] [chloroplastMembrane] -> CoA [chloroplast] + [GL0301] TG(16:2(7Z,10Z)_18:2(9Z,12Z)_18:2(9Z,12Z)) [plastoglobuli]. phytyl ester synthase (EC 2.3.1.-), encoded by PES1 [At1g54570] or PES2 [At3g26840].
- [GL0201] DG(18:2(9Z,12Z)/18:2(9Z,12Z)) [chloroplastMembrane] + [FA0705] CoA 16:3(7Z,10Z,13Z) [(7Z,10Z,13Z)-Hexadecatrienoyl-CoA] [chloroplastMembrane] -> CoA [chloroplast] + [GL0301] TG(16:3(7Z,10Z,13Z)_18:2(9Z,12Z)_18:2(9Z,12Z)) [plastoglobuli]. phytyl ester synthase (EC 2.3.1.-), encoded by PES1 [At1g54570] or PES2 [At3g26840].
- [FA0706] 18:0-acp [Stearoyl-(acyl-carrier-protein)] [chloroplast] + [GL0201] DG(18:2(9Z,12Z)/18:2(9Z,12Z)) [chloroplastMembrane] -> Acyl-carrier protein [chloroplast] + [GL0301] TG(18:2(9Z,12Z)/18:2(9Z,12Z)/18:0) [plastoglobuli]. phytyl ester synthase (EC 2.3.1.-), encoded by PES1 [At1g54570] or PES2 [At3g26840].
- [GL0501] MGDG(18:2(9Z,12Z)/18:2(9Z,12Z)) + [GL0501] MGDG(18:3(9Z,12Z,15Z)/18:3(9Z,12Z,15Z)) -> [GL0201] DG(18:2(9Z,12Z)/18:2(9Z,12Z)) + [GL0501] DGDG(18:3(9Z,12Z,15Z)/18:3(9Z,12Z,15Z)) in the chloroplastMembrane. galactolipid galactosyltransferase (EC 2.4.1.184), encoded by SFR2 [At3g06510]. KEGG R04472.
- [GL0501] MGDG(18:3(9Z,12Z,15Z)/16:2(7Z,10Z)), prokaryotic + [GL0501] MGDG(18:2(9Z,12Z)/18:2(9Z,12Z)) -> [GL0201] DG(18:2(9Z,12Z)/18:2(9Z,12Z)) + [GL0501] DGDG(18:3(9Z,12Z,15Z)/16:2(7Z,10Z)), prokaryotic in the chloroplastMembrane. galactolipid galactosyltransferase (EC 2.4.1.184), encoded by SFR2 [At3g06510]. KEGG R04472.
- [GL0501] MGDG(18:3(9Z,12Z,15Z)/16:3(7Z,10Z,13Z)), prokaryotic + [GL0501] MGDG(18:2(9Z,12Z)/18:2(9Z,12Z)) -> [GL0201] DG(18:2(9Z,12Z)/18:2(9Z,12Z)) + [GL0501] DGDG(18:3(9Z,12Z,15Z)/16:3(7Z,10Z,13Z)), prokaryotic in the chloroplastMembrane. galactolipid galactosyltransferase (EC 2.4.1.184), encoded by SFR2 [At3g06510]. KEGG R04472.
- [GL0501] MGDG(18:2(9Z,12Z)/18:2(9Z,12Z)) + [GL0501] MGDG(18:2(9Z,12Z)_18:3(9Z,12Z,15Z)) -> [GL0501] DGDG(18:2(9Z,12Z)/18:2(9Z,12Z)) + [GL0201] DG(18:2(9Z,12Z)_18:3(9Z,12Z,15Z)) in the chloroplastMembrane. galactolipid galactosyltransferase (EC 2.4.1.184), encoded by SFR2 [At3g06510]. KEGG R04472.
- [GL0501] MGDG(18:2(9Z,12Z)/18:2(9Z,12Z)) + [GL0501] MGDG(18:3(9Z,12Z,15Z)/18:3(9Z,12Z,15Z)) -> [GL0501] DGDG(18:2(9Z,12Z)/18:2(9Z,12Z)) + [GL0201] DG(18:3(9Z,12Z,15Z)/18:3(9Z,12Z,15Z)) in the chloroplastMembrane. galactolipid galactosyltransferase (EC 2.4.1.184), encoded by SFR2 [At3g06510]. KEGG R04472.

Subsystem: lipid remodeling, cold stress